One subsystem of DHQTi (BioSystemsUM/BioISO), a genome-scale metabolic model of Escherichia coli str. K-12 substr. MG1655: 219 reactions and 179 genes (part 1 of 2).

1. acyl-carrier protein synthase, EC 2.7.8.7
   apoprotein + Coenzyme A => acyl carrier protein + H+ + Adenosine 3',5'-bisphosphate  (cytoplasm)
   Genes: acpT or acpS

2. 4-amino-4-deoxychorismate synthase, EC 2.6.1.85
   chorismate + L-Glutamine => 4-amino-4-deoxychorismate + L-Glutamate  (cytoplasm)
   Genes: pabA and pabB

3. 4-aminobenzoate synthase, EC 4.1.3.38
   4-amino-4-deoxychorismate => 4-Aminobenzoate + H+ + Pyruvate  (cytoplasm)
   Genes: pabC

4. dihydropteroate synthase, EC 2.5.1.15
   4-Aminobenzoate + 6-hydroxymethyl-dihydropterin pyrophosphate => Dihydropteroate + Diphosphate  (cytoplasm)
   Genes: folP

5. dihydrofolate synthase, EC 6.3.2.12
   ATP + Dihydropteroate + L-Glutamate => ADP + 7,8-Dihydrofolate + H+ + Phosphate  (cytoplasm)
   Genes: folC

6. dihydrofolate reductase, EC 1.5.1.3
   7,8-Dihydrofolate + H+ + Nicotinamide adenine dinucleotide phosphate - reduced <=> Nicotinamide adenine dinucleotide phosphate + 5,6,7,8-Tetrahydrofolate  (cytoplasm)
   Genes: folM or folA

7. 1-deoxy-D-xylulose 5-phosphate synthase, EC 2.2.1.7
   Glyceraldehyde 3-phosphate + H+ + Pyruvate => CO2 + 1-deoxy-D-xylulose 5-phosphate  (cytoplasm)
   Genes: dxs

8. 1-deoxy-D-xylulose reductoisomerase, EC 1.1.1.267
   1-deoxy-D-xylulose 5-phosphate + H+ + Nicotinamide adenine dinucleotide phosphate - reduced => 2-C-methyl-D-erythritol 4-phosphate + Nicotinamide adenine dinucleotide phosphate  (cytoplasm)
   Genes: dxr

9. 2-C-methyl-D-erythritol 4-phosphate cytidylyltransferase, EC 2.7.7.60
   2-C-methyl-D-erythritol 4-phosphate + CTP + H+ => 4-(cytidine 5'-diphospho)-2-C-methyl-D-erythritol + Diphosphate  (cytoplasm)
   Genes: ispD

10. 4-(cytidine 5'-diphospho)-2-C-methyl-D-erythritol kinase, EC 2.7.1.148
   4-(cytidine 5'-diphospho)-2-C-methyl-D-erythritol + ATP => 2-phospho-4-(cytidine 5'-diphospho)-2-C-methyl-D-erythritol + ADP + H+  (cytoplasm)
   Genes: ispE

11. 2-C-methyl-D-erythritol 2,4-cyclodiphosphate synthase, EC 4.6.1.12
   2-phospho-4-(cytidine 5'-diphospho)-2-C-methyl-D-erythritol => 2-C-methyl-D-erythritol 2,4-cyclodiphosphate + CMP  (cytoplasm)
   Genes: ispF

12. 2C-methyl-D-erythritol 2,4 cyclodiphosphate dehydratase
   2-C-methyl-D-erythritol 2,4-cyclodiphosphate + 2 Flavodoxin reduced + H+ => 2 flavodoxin semi oxidized + 1-hydroxy-2-methyl-2-(E)-butenyl 4-diphosphate + H2O  (cytoplasm)
   Genes: (fldB and ispG) or (fldA and ispG)

13. 1-hydroxy-2-methyl-2-(E)-butenyl 4-diphosphate reductase (dmpp), EC 1.17.1.2
   H+ + 1-hydroxy-2-methyl-2-(E)-butenyl 4-diphosphate + Nicotinamide adenine dinucleotide - reduced => Dimethylallyl diphosphate + H2O + Nicotinamide adenine dinucleotide  (cytoplasm)
   Genes: ispH

14. dimethylallyltranstransferase, EC 2.5.1.1
   Dimethylallyl diphosphate + Isopentenyl diphosphate => Geranyl diphosphate + Diphosphate  (cytoplasm)
   Genes: ispA

15. geranyltranstransferase, EC 2.5.1.10
   Geranyl diphosphate + Isopentenyl diphosphate => Farnesyl diphosphate + Diphosphate  (cytoplasm)
   Genes: ispA

16. Heme O synthase, EC 2.5.1.-
   Farnesyl diphosphate + H2O + Protoheme => Heme O + Diphosphate  (cytoplasm)
   Genes: cyoE

17. Octaprenyl pyrophosphate synthase, EC 2.5.1.90
   Farnesyl diphosphate + 5 Isopentenyl diphosphate => all-trans-Octaprenyl diphosphate + 5 Diphosphate  (cytoplasm)
   Genes: ispB

18. 1,4-dihydroxy-2-naphthoate octaprenyltransferase, EC 2.5.1.74
   1,4-Dihydroxy-2-naphthoate + H+ + all-trans-Octaprenyl diphosphate => 2-Demethylmenaquinol 8 + CO2 + Diphosphate  (cytoplasm)
   Genes: menA

19. S-adenosylmethione:2-demthylmenaquinole methyltransferase (menaquinone 8), EC 2.1.1.163
   2-Demethylmenaquinol 8 + S-Adenosyl-L-methionine => S-Adenosyl-L-homocysteine + H+ + Menaquinol 8  (cytoplasm)
   Genes: ubiE

20. Hydroxybenzoate octaprenyltransferase, EC 2.5.1.39
   4-Hydroxybenzoate + all-trans-Octaprenyl diphosphate => 3-Octaprenyl-4-hydroxybenzoate + Diphosphate  (cytoplasm)
   Genes: ubiA

21. Octaprenyl-hydroxybenzoate decarboxylase, EC 4.1.1.98
   3-Octaprenyl-4-hydroxybenzoate + H+ => 2-Octaprenylphenol + CO2  (cytoplasm)
   Genes: ubiD and ubiX

22. 2-Octaprenylphenol hydroxylase
   2-Octaprenylphenol + 0.5 O2 => 2-Octaprenyl-6-hydroxyphenol  (cytoplasm)
   Genes: ubiB

23. 2-octaprenyl-6-hydroxyphenol methylase, EC 2.1.1.222
   2-Octaprenyl-6-hydroxyphenol + S-Adenosyl-L-methionine => 2-Octaprenyl-6-methoxyphenol + S-Adenosyl-L-homocysteine + H+  (cytoplasm)
   Genes: ubiG

24. 2-octaprenyl-6-methoxyphenol hydroxylase
   2-Octaprenyl-6-methoxyphenol + 0.5 O2 => 2-Octaprenyl-6-methoxy-1,4-benzoquinol  (cytoplasm)
   Genes: ubiH

25. 2-Octaprenyl-6-methoxy-benzoquinol methylase, EC 2.1.1.201
   2-Octaprenyl-6-methoxy-1,4-benzoquinol + S-Adenosyl-L-methionine => 2-Octaprenyl-3-methyl-6-methoxy- 1,4-benzoquinol + S-Adenosyl-L-homocysteine + H+  (cytoplasm)
   Genes: ubiE

26. 2-Octaprenyl-3-methyl-6-methoxy-1,4-benzoquinol hydroxylase
   2-Octaprenyl-3-methyl-6-methoxy- 1,4-benzoquinol + 0.5 O2 => 2-Octaprenyl-3-methyl-5-hydroxy-6-methoxy-1,4-benzoquinol  (cytoplasm)
   Genes: ubiF

27. 3-Dimethylubiquinonol 3-methyltransferase, EC 2.1.1.64
   2-Octaprenyl-3-methyl-5-hydroxy-6-methoxy-1,4-benzoquinol + S-Adenosyl-L-methionine => S-Adenosyl-L-homocysteine + H+ + Ubiquinol-8  (cytoplasm)
   Genes: ubiG

28. 2-Octaprenyl-3-methyl-6-methoxy-1,4-benzoquinol hydroxylase (anaerobic)
   2-Octaprenyl-3-methyl-6-methoxy- 1,4-benzoquinol + 2 ATP + 3 H2O + Nicotinamide adenine dinucleotide => 2-Octaprenyl-3-methyl-5-hydroxy-6-methoxy-1,4-benzoquinol + 2 ADP + 3 H+ + Nicotinamide adenine dinucleotide - reduced + 2 Phosphate  (cytoplasm)

29. 2-octaprenyl-6-methoxyphenol hydroxylase (anaerobic)
   2-Octaprenyl-6-methoxyphenol + 2 ATP + 3 H2O + Nicotinamide adenine dinucleotide => 2-Octaprenyl-6-methoxy-1,4-benzoquinol + 2 ADP + 3 H+ + Nicotinamide adenine dinucleotide - reduced + 2 Phosphate  (cytoplasm)

30. 2-Octaprenylphenol hydroxylase (anaerobic)
   2-Octaprenylphenol + 2 ATP + 3 H2O + Nicotinamide adenine dinucleotide => 2-Octaprenyl-6-hydroxyphenol + 2 ADP + 3 H+ + Nicotinamide adenine dinucleotide - reduced + 2 Phosphate  (cytoplasm)

31. Undecaprenyl diphosphate synthase, EC 2.5.1, 2.5.1.31, 2.5.1.
   Farnesyl diphosphate + 8 Isopentenyl diphosphate => 8 Diphosphate + Undecaprenyl diphosphate  (cytoplasm)
   Genes: ispU

32. isopentenyl-diphosphate D-isomerase, EC 5.3.3.2
   Isopentenyl diphosphate <=> Dimethylallyl diphosphate  (cytoplasm)
   Genes: idi

33. 1-hydroxy-2-methyl-2-(E)-butenyl 4-diphosphate reductase (ipdp), EC 1.17.1.2
   H+ + 1-hydroxy-2-methyl-2-(E)-butenyl 4-diphosphate + Nicotinamide adenine dinucleotide - reduced => H2O + Isopentenyl diphosphate + Nicotinamide adenine dinucleotide  (cytoplasm)
   Genes: ispH

34. Pyridoxine 5'-phosphate synthase
   1-deoxy-D-xylulose 5-phosphate + Nicotinamide adenine dinucleotide + O-Phospho-4-hydroxy-L-threonine => CO2 + H+ + 2 H2O + Nicotinamide adenine dinucleotide - reduced + Pyridoxine 5'-phosphate + Phosphate  (cytoplasm)
   Genes: pdxA and pdxJ

35. pyridoxine 5'-phosphate oxidase (anaerboic
   Nicotinamide adenine dinucleotide + Pyridoxine 5'-phosphate => H+ + Nicotinamide adenine dinucleotide - reduced + Pyridoxal 5'-phosphate  (cytoplasm)

36. D-alanine transaminase
   D-Alanine + Pyridoxal 5'-phosphate => Pyridoxamine 5'-phosphate + Pyruvate  (cytoplasm)
   Genes: glyA or ltaE

37. hypothetical enyme, EC 3.1.3.74
   H2O + Pyridoxamine 5'-phosphate => Phosphate + Pyridoxamine  (cytoplasm)

38. pyridoxamine kinase, EC 2.7.1.35
   ATP + Pyridoxamine => ADP + H+ + Pyridoxamine 5'-phosphate  (cytoplasm)
   Genes: pdxK

39. pyridoxamine 5'-phosphate oxidase, EC 1.4.3.5
   H2O + O2 + Pyridoxamine 5'-phosphate => Hydrogen peroxide + Ammonium + Pyridoxal 5'-phosphate  (cytoplasm)
   Genes: pdxH

40. alanine transaminase
   L-Alanine + Pyridoxal 5'-phosphate => Pyridoxamine 5'-phosphate + Pyruvate  (cytoplasm)
   Genes: ltaE or glyA

41. Pyridoxal 5-phosphate phosphatase, EC 3.1.3.74
   H2O + Pyridoxal 5'-phosphate => Phosphate + Pyridoxal  (cytoplasm)
   Genes: cof or yigL or ybhA

42. pyridoxal kinase, EC 2.7.1.35
   ATP + Pyridoxal => ADP + H+ + Pyridoxal 5'-phosphate  (cytoplasm)
   Genes: pdxY or pdxK

43. pyridoxine 5'-phosphate oxidase, EC 1.4.3.5
   O2 + Pyridoxine 5'-phosphate => Hydrogen peroxide + Pyridoxal 5'-phosphate  (cytoplasm)
   Genes: pdxH

44. Pyridoxine 5-phosphate phosphatase, EC 3.1.3.74
   H2O + Pyridoxine 5'-phosphate => Phosphate + Pyridoxine  (cytoplasm)
   Genes: ybhA

45. pyridoxine kinase, EC 2.7.1.35
   ATP + Pyridoxine => ADP + H+ + Pyridoxine 5'-phosphate  (cytoplasm)
   Genes: pdxK

46. thiazole phosphate synthesis
   ATP + dehydroglycine + 1-deoxy-D-xylulose 5-phosphate + H+ + IscS with bound sulfur + Nicotinamide adenine dinucleotide phosphate - reduced => 4-Methyl-5-(2-phosphoethyl)-thiazole + AMP + CO2 + 2 H2O + IscS sulfur acceptor protein + Nicotinamide adenine dinucleotide phosphate + Diphosphate  (cytoplasm)
   Genes: iscS and thiF and thiH and thiI and thiS

47. thiamine-phosphate diphosphorylase, EC 2.5.1.3
   2-Methyl-4-amino-5-hydroxymethylpyrimidine diphosphate + 4-Methyl-5-(2-phosphoethyl)-thiazole + H+ => Diphosphate + Thiamin monophosphate  (cytoplasm)
   Genes: thiE

48. thiamine-phosphate kinase, EC 2.7.4.16
   ATP + Thiamin monophosphate => ADP + Thiamine diphosphate  (cytoplasm)
   Genes: thiL

49. thiamin pyrophosphatase, EC 3.6.1.15
   H2O + Thiamine diphosphate => H+ + Phosphate + Thiamin monophosphate  (cytoplasm)
   Genes: nudJ

50. ThDP adenylyl transferase, EC 2.7.7
   ADP + H+ + Thiamine diphosphate => adenosine thiamine triphosphate + Phosphate  (cytoplasm)

51. ISC Cysteine desulfuration
   L-Cysteine + IscS sulfur acceptor protein => L-Alanine + IscS with bound sulfur  (cytoplasm)
   Genes: iscS

52. 8-amino-7-oxononanoate synthase, EC 2.3.1.47
   L-Alanine + Pimeloyl-[acyl-carrier protein] => 8-Amino-7-oxononanoate + acyl carrier protein + CO2  (cytoplasm)
   Genes: bioF

53. adenosylmethionine-8-amino-7-oxononanoate transaminase, EC 2.6.1.62
   8-Amino-7-oxononanoate + S-Adenosyl-L-methionine <=> S-Adenosyl-4-methylthio-2-oxobutanoate + 7,8-Diaminononanoate  (cytoplasm)
   Genes: bioA

54. dethiobiotin synthase, EC 6.3.3.3
   ATP + CO2 + 7,8-Diaminononanoate => ADP + Dethiobiotin + 3 H+ + Phosphate  (cytoplasm)
   Genes: bioD

55. Biotin synthase, EC 2.8.1.6
   [2Fe-2S] iron-sulfur cluster + S-Adenosyl-L-methionine + Dethiobiotin => [2Fe-1S] desulfurated iron-sulfur cluster + Biotin + 5'-Deoxyadenosine + H+ + L-Methionine  (cytoplasm)
   Genes: bioB

56. ISC [2Fe-2S] regeneration
   [2Fe-1S] desulfurated iron-sulfur cluster + IscS with bound sulfur + IscU scaffold protein => 4 H+ + IscS sulfur acceptor protein + IscU with bound [2Fe-2S] cluster  (cytoplasm)
   Genes: iscS and iscU

57. ISC [2Fe-2S] Synthesis II
   Flavin adenine dinucleotide reduced + 2 Fe2+ + 2 IscS with bound sulfur + IscU with bound [2Fe-2S] cluster => Flavin adenine dinucleotide oxidized + 6 H+ + 2 IscS sulfur acceptor protein + IscU with two bound [2Fe-2S] clusters  (cytoplasm)
   Genes: cyaY and iscS and iscU

58. ISC [4Fe-4S] Reduction
   Flavin adenine dinucleotide reduced + 2 H+ + IscU with two bound [2Fe-2S] clusters => Flavin adenine dinucleotide oxidized + IscU with bound [4Fe-4S] cluster  (cytoplasm)
   Genes: iscU

59. ISC [4Fe-4S] Transfer
   4 H+ + IscU with bound [4Fe-4S] cluster => [4Fe-4S] iron-sulfur cluster + IscU scaffold protein  (cytoplasm)
   Genes: iscA and iscU

60. iron-sulfur cluster damage (peroxide, spontaneous)
   2 [4Fe-4S] iron-sulfur cluster + 2 H+ + Hydrogen peroxide => 2 [3Fe-4S] damaged iron-sulfur cluster + 2 Fe3+ + 2 H2O  (cytoplasm)
   Genes: none (spontaneous)

61. iron-sulfur cluster repair
   [3Fe-4S] damaged iron-sulfur cluster + Fe2+ => [4Fe-4S] iron-sulfur cluster  (cytoplasm)
   Genes: ytfE

62. iron-sulfur cluster damage (nitrous oxide, spontaneous)
   2 [4Fe-4S] iron-sulfur cluster + 2 H+ + 2 Nitric oxide => 2 [3Fe-4S] damaged iron-sulfur cluster + 2 Fe3+ + H2O + Nitrous oxide  (cytoplasm)
   Genes: none (spontaneous)

63. Fe(III) reduction
   Flavin adenine dinucleotide reduced + 2 Fe3+ => Flavin adenine dinucleotide oxidized + 2 Fe2+ + 2 H+  (cytoplasm)
   Genes: fre

64. Ferrochelatase, EC 4.99.1.1
   Fe2+ + Protoporphyrin => 2 H+ + Protoheme  (cytoplasm)
   Genes: hemH

65. ISC [2Fe-2S] Synthesis
   Flavin adenine dinucleotide reduced + 2 Fe2+ + 2 IscS with bound sulfur + IscU scaffold protein => Flavin adenine dinucleotide oxidized + 6 H+ + 2 IscS sulfur acceptor protein + IscU with bound [2Fe-2S] cluster  (cytoplasm)
   Genes: cyaY and iscS and iscU

66. ISC [2Fe-2S] Transfer
   4 H+ + IscU with bound [2Fe-2S] cluster => [2Fe-2S] iron-sulfur cluster + IscU scaffold protein  (cytoplasm)
   Genes: iscA and iscU

67. SUF [2Fe-2S] Synthesis
   ATP + Flavin adenine dinucleotide reduced + 2 Fe2+ + H2O + SufBCD scaffold complex + 2 SufSE with bound sulfur => ADP + Flavin adenine dinucleotide oxidized + 7 H+ + Phosphate + SufBCD with bound [2Fe-2S] cluster + 2 SufSE sulfur acceptor complex  (cytoplasm)
   Genes: cyaY and sufB and sufC and sufD and sufE and sufS

68. SUF [2Fe-2S] Synthesis II
   ATP + Flavin adenine dinucleotide reduced + 2 Fe2+ + H2O + SufBCD with bound [2Fe-2S] cluster + 2 SufSE with bound sulfur => ADP + Flavin adenine dinucleotide oxidized + 7 H+ + Phosphate + SufBCD with two bound [2Fe-2S] clusters + 2 SufSE sulfur acceptor complex  (cytoplasm)
   Genes: cyaY and sufB and sufC and sufD and sufE and sufS

69. SUF [4Fe-4S] Reduction
   Flavin adenine dinucleotide reduced + 2 H+ + SufBCD with two bound [2Fe-2S] clusters => Flavin adenine dinucleotide oxidized + SufBCD with bound [4Fe-4S] cluster  (cytoplasm)
   Genes: sufB and sufC and sufD

70. SUF [4Fe-4S] Transfer
   4 H+ + SufBCD with bound [4Fe-4S] cluster => [4Fe-4S] iron-sulfur cluster + SufBCD scaffold complex  (cytoplasm)
   Genes: sufA and sufB and sufC and sufD

71. Lipoate synthase
   [4Fe-4S] iron-sulfur cluster + 2 S-Adenosyl-L-methionine + H+ + Nicotinamide adenine dinucleotide + octanoate (protein bound) => [2Fe-2S] iron-sulfur cluster + 2 5'-Deoxyadenosine + 2 Fe2+ + lipoate (protein bound) + 2 L-Methionine + Nicotinamide adenine dinucleotide - reduced  (cytoplasm)
   Genes: lipA

72. 5'-deoxyadenosine nuclosidase
   5'-Deoxyadenosine + H2O => 5'-deoxyribose + Adenine  (cytoplasm)
   Genes: mtn

73. sirohydrochlorin ferrochelatase, EC 4.99.1.4
   Fe2+ + sirohydrochlorin => 3 H+ + Siroheme  (cytoplasm)
   Genes: cysG

74. SUF [2Fe-2S] regeneration
   [2Fe-1S] desulfurated iron-sulfur cluster + ATP + H2O + SufBCD scaffold complex + SufSE with bound sulfur => ADP + 5 H+ + Phosphate + SufBCD with bound [2Fe-2S] cluster + SufSE sulfur acceptor complex  (cytoplasm)
   Genes: sufB and sufC and sufD and sufE and sufS

75. SUF [2Fe-2S] Transfer
   4 H+ + SufBCD with bound [2Fe-2S] cluster => [2Fe-2S] iron-sulfur cluster + SufBCD scaffold complex  (cytoplasm)
   Genes: sufA and sufB and sufC and sufD

76. SUF Cysteine desulfuration
   L-Cysteine + SufSE sulfur acceptor complex => L-Alanine + SufSE with bound sulfur  (cytoplasm)
   Genes: sufE and sufS

77. MoaD sulfuration (nadh, assumed)
   IscS with bound sulfur + MoaD Protein with bound AMP + Nicotinamide adenine dinucleotide - reduced => AMP + IscS sulfur acceptor protein + MoaD Protein with thiocarboxylate + Nicotinamide adenine dinucleotide  (cytoplasm)
   Genes: iscS and moaD

78. molybdopterin synthase
   cyclic pyranopterin monophosphate + Cu2+ + 2 MoaD Protein with thiocarboxylate => 5 H+ + 2 MoaD Protein with carboxylate + molybdopterin  (cytoplasm)
   Genes: moaD and moaE

79. molybdopterin synthase sulfurylase
   ATP + H+ + MoaD Protein with carboxylate => MoaD Protein with bound AMP + Diphosphate  (cytoplasm)
   Genes: moeB

80. molybdopterin adenylyltransferase, EC 2.7.7.75
   ATP + H+ + molybdopterin => adenylated molybdopterin + Diphosphate  (cytoplasm)
   Genes: mog

81. bis-molybdenum cofactor synthase
   molybdenum cofactor + adenylated molybdopterin => AMP + bis-molybdenum cofactor + Cu2+  (cytoplasm)
   Genes: moeA

82. bis-molybdopterin guanine dinucleotide synthase (single GDP)
   bis-molybdenum cofactor + GTP + H+ => bis-molybdopterin mono-guanine dinucleotide + Diphosphate  (cytoplasm)
   Genes: mobA or (mobA and mobB)

83. bis-molybdopterin guanine dinucleotide synthase
   bis-molybdopterin mono-guanine dinucleotide + GTP + H+ => bis-molybdopterin guanine dinucleotide + Diphosphate  (cytoplasm)
   Genes: mobA or (mobA and mobB)

84. tungsten bispterin cofactor synthase
   adenylated molybdopterin + tungsten binding cofactor => AMP + tungsten bispterin cofactor + Cu2+  (cytoplasm)
   Genes: moeA

85. tungsten bispterin guanine dinucleotide synthase (single GDP)
   tungsten bispterin cofactor + GTP + H+ => tungsten bispterin cofactor mono-guanine dinucleotide + Diphosphate  (cytoplasm)
   Genes: mobA or (mobA and mobB)

86. tungsten bispterin guanine dinucleotide synthase
   tungsten bispterin cofactor mono-guanine dinucleotide + GTP + H+ => tungsten bispterin cofactor guanine dinucleotide + Diphosphate  (cytoplasm)
   Genes: mobA or (mobA and mobB)

87. molybdenum cofactor synthase
   2 H+ + Molybdate + adenylated molybdopterin => AMP + Cu2+ + H2O + molybdenum cofactor  (cytoplasm)
   Genes: moeA

88. molybdopterin cytidine dinucleotide synthase
   CTP + H+ + molybdenum cofactor => molybdopterin cytosine dinucleotide + Diphosphate  (cytoplasm)
   Genes: mocA

89. molybdopterin guanine dinucleotide synthase
   GTP + H+ + molybdenum cofactor => molybdopterin guanine dinucleotide + Diphosphate  (cytoplasm)
   Genes: mobA or (mobA and mobB)

90. tungsten pterin cofactor synthase
   2 H+ + adenylated molybdopterin + tungstate => AMP + Cu2+ + H2O + tungsten binding cofactor  (cytoplasm)
   Genes: moeA

91. gamma-glutamylcysteine synthetase, EC 6.3.2.2
   ATP + L-Cysteine + L-Glutamate => ADP + gamma-L-Glutamyl-L-cysteine + H+ + Phosphate  (cytoplasm)
   Genes: gshA

92. glutathione synthetase, EC 6.3.2.3
   ATP + gamma-L-Glutamyl-L-cysteine + Glycine => ADP + Reduced glutathione + H+ + Phosphate  (cytoplasm)
   Genes: gshB

93. formaldehyde glutathione ligase (spontaneous), EC 4.4.1.22
   Formaldehyde + Reduced glutathione <=> hydroxymethylglutathione  (cytoplasm)
   Genes: none (spontaneous)

94. formaldehyde dehydrogenase, EC 1.1.1, 1.1.1.284
   hydroxymethylglutathione + Nicotinamide adenine dinucleotide <=> S-Formylglutathione + H+ + Nicotinamide adenine dinucleotide - reduced  (cytoplasm)
   Genes: frmA

95. S-Formylglutathione hydralase, EC 3.1.2.12
   S-Formylglutathione + H2O => Formate + Reduced glutathione + H+  (cytoplasm)
   Genes: yeiG or frmB

96. glutathione oxidoreductase, EC 1.8.1.7
   Oxidized glutathione + H+ + Nicotinamide adenine dinucleotide phosphate - reduced <=> 2 Reduced glutathione + Nicotinamide adenine dinucleotide phosphate  (cytoplasm)
   Genes: gor

97. Glutamyl-tRNA synthetase, EC 6.1.1.17
   ATP + L-Glutamate + tRNA (Glu) => AMP + L-Glutamyl-tRNA(Glu) + Diphosphate  (cytoplasm)
   Genes: gltX

98. glutamyl-tRNA reductase, EC 1.2.1.70
   L-Glutamyl-tRNA(Glu) + H+ + Nicotinamide adenine dinucleotide phosphate - reduced => L-Glutamate 1-semialdehyde + Nicotinamide adenine dinucleotide phosphate + tRNA (Glu)  (cytoplasm)
   Genes: hemA

99. glutamate-1-semialdehyde aminotransferase, EC 5.4.3.8
   L-Glutamate 1-semialdehyde <=> 5-Amino-4-oxopentanoate  (cytoplasm)
   Genes: hemL

100. porphobilinogen synthase, EC 4.2.1.24
   2 5-Amino-4-oxopentanoate => H+ + 2 H2O + Porphobilinogen  (cytoplasm)
   Genes: hemB

101. hydroxymethylbilane synthase, EC 4.3.1.8
   H2O + 4 Porphobilinogen => Hydroxymethylbilane + 4 Ammonium  (cytoplasm)
   Genes: hemC

102. uroporphyrinogen-III synthase, EC 4.2.1.75
   Hydroxymethylbilane => H2O + Uroporphyrinogen III  (cytoplasm)
   Genes: hemD

103. uroporphyrinogen methyltransferase, EC 2.1.1.107
   2 S-Adenosyl-L-methionine + Uroporphyrinogen III => 2 S-Adenosyl-L-homocysteine + dihydrosirohydrochlorin + H+  (cytoplasm)
   Genes: hemX or cysG

104. sirohydrochlorin dehydrogenase (NAD), EC 1.3.1.76
   dihydrosirohydrochlorin + Nicotinamide adenine dinucleotide => H+ + Nicotinamide adenine dinucleotide - reduced + sirohydrochlorin  (cytoplasm)
   Genes: cysG

105. uroporphyrinogen decarboxylase (uroporphyrinogen III), EC 4.1.1.37
   4 H+ + Uroporphyrinogen III => 4 CO2 + Coproporphyrinogen III  (cytoplasm)
   Genes: hemE

106. coproporphyrinogen oxidase (O2 required), EC 1.3.3.3
   Coproporphyrinogen III + 2 H+ + O2 => 2 CO2 + 2 H2O + Protoporphyrinogen IX  (cytoplasm)
   Genes: hemF

Subsystem: Cofactor and Prosthetic Group Biosynthesis